Path2Models BMID000000140367: Synthesis and degradation of ketone bodies
Organism: Cellulomonas fimi (strain ATCC 484 / DSM 20113 / JCM 1341 / NBRC 15513 / NCIMB 8980 / NCTC 7547)
3 reactions and 8 genes.
The model assigns no subsystems; reactions are grouped by the KEGG pathway of their KEGG reaction, so a group may be only a fragment of its pathway. Arrows are two-way because the pipeline did not curate directions.

- acetoacetate + succinyl-CoA(5-) <=> acetoacetyl-CoA(4-) + succinate(2-) in the intracellular. succinyl-CoA:acetoacetate CoA-transferase (EC 2.8.3.5), encoded by Celf_2564 or Celf_2565 or Celf_3004 or Celf_3005.
- CoA + acetoacetyl-CoA(4-) <=> 2 acetyl-CoA(4-) in the intracellular. Acetyl-CoA:acetyl-CoA C-acetyltransferase (EC 2.3.1.16, 2.3.1.9), encoded by Celf_2566 or Celf_2629 or Celf_3001 or Celf_3194.
- acetoacetate + acetyl-CoA(4-) <=> (3S)-3-hydroxy-3-methylglutaryl-CoA(5-) in the intracellular. (S)-3-hydroxy-3-methylglutaryl-CoA acetoacetate-lyase (acetyl-CoA-forming) (EC 4.1.3.4), no gene assigned.